One subsystem of Path2Models BMID000000141337, a genome-scale metabolic model of Chloroherpeton thalassium (strain ATCC 35110 / GB-78): 11 reactions and 15 genes.
The model assigns no subsystems; reactions are grouped by the KEGG pathway of their KEGG reaction, so a group may be only a fragment of its pathway. Arrows are two-way because the pipeline did not curate directions.

- 2 H(+) + NADH(2-) + succinate(2-) <-> 4-oxobutanoate + H2O + NAD(+) in the intracellular. Succinate-semialdehyde:NAD+ oxidoreductase (EC 1.2.1.16, 1.2.1.24), encoded by Ctha_2316.
- H(+) + NADH(2-) + acetoacetyl-CoA(4-) <-> (S)-3-hydroxybutanoyl-CoA(4-) + NAD(+) in the intracellular. (S)-3-Hydroxybutanoyl-CoA:NAD+ oxidoreductase (EC 1.1.1.157, 1.1.1.211, 1.1.1.35), encoded by Ctha_0088.
- H(+) + acetoacetyl-CoA(4-) + NADPH <-> (S)-3-hydroxybutanoyl-CoA(4-) + NADP(+) in the intracellular. (S)-3-Hydroxybutanoyl-CoA:NADP+ oxidoreductase (EC 1.1.1.157, 1.1.1.35), encoded by Ctha_0088.
- 2 H(+) + succinate(2-) + NADPH <-> 4-oxobutanoate + H2O + NADP(+) in the intracellular. Succinate-semialdehyde:NADP+ oxidoreductase (EC 1.2.1.16, 1.2.1.79), encoded by Ctha_2316.
- H(+) + butanal + NADPH <-> butan-1-ol + NADP(+) in the intracellular. R03545 (EC 1.1.1.-), no gene assigned.
- H(+) + butanoyl-CoA + NADPH <-> butanal + CoA + NADP(+) in the intracellular. butanal:NADP+ oxidoreductase (CoA-acylating) (EC 1.2.1.10, 1.2.1.57), no gene assigned.
- succinate(2-) + Ubiquinone <-> Ubiquinol + fumarate(2-) in the intracellular. Succinate:ubiquinone oxidoreductase (EC 1.3.5.1), encoded by Ctha_0163 or Ctha_0165 or Ctha_0456 or Ctha_0457 or Ctha_0458 or Ctha_1260.
- H(+) + trans-glutaconyl-CoA <-> CO(2) + crotonoyl-CoA(4-) in the intracellular. Glutaconyl-1-CoA carboxy-lyase (EC 1.3.8.6, 4.1.1.70), encoded by MetaCyc_GHTO_175_MONOMER.
- H(+) + 2 pyruvate <-> CO(2) + 2-acetyllactate in the intracellular. pyruvate:pyruvate acetaldehydetransferase (decarboxylating) (EC 2.2.1.6, 4.1.3.18), encoded by Ctha_1630 or Ctha_1631 or MetaCyc_GHTO_1666_MONOMER or MetaCyc_GHTO_1667_MONOMER.
- H(+) + CO(2) + reduced ferredoxin + acetyl-CoA(4-) <-> CoA + oxidized ferredoxin + pyruvate in the intracellular. pyruvate:ferredoxin 2-oxidoreductase (CoA-acetylating) (EC 1.2.7.-, 1.2.7.1), encoded by Ctha_0743 or Ctha_2180.
- CoA + pyruvate <-> acetyl-CoA(4-) + formate in the intracellular. Acetyl-CoA:formate C-acetyltransferase (EC 1.97.1.4, 2.3.1.54), encoded by Ctha_2180.

Genes: Ctha_2316, Ctha_1630, Ctha_1631, MetaCyc_GHTO_1666_MONOMER, MetaCyc_GHTO_1667_MONOMER, Ctha_0088, Ctha_0743, Ctha_2180, Ctha_0163, Ctha_0165, Ctha_0456, Ctha_0457, Ctha_0458, Ctha_1260, MetaCyc_GHTO_175_MONOMER

Subsystem: Butanoate metabolism